bin20.fa_assembly.RAST.mdl (vicru93/Community-scale-metabolic-modelling-in-AD): Pantothenate and CoA biosynthesis
Organism: an organism or community that the file does not name
7 reactions and 8 genes.
The model file names no subsystems; reactions are grouped by the subsystem or pathway that their identifiers have in BiGG, VMH, KEGG or MetaCyc, so a group may be only a fragment of its pathway.

1. ATP:pantetheine-4'-phosphate adenylyltransferase, EC 2.7.7.3
   ATP + Phosphopantetheine → PPi + Dephospho-CoA  (cytosol)
   Genes: bin20.fa_assembly.RAST.CDS.1910_mRNA and bin20.fa_assembly.RAST.CDS.1910

2. ATP:dephospho-CoA 3'-phosphotransferase, EC 2.7.1.24
   ATP + Dephospho-CoA → ADP + CoA + H+  (cytosol)
   Genes: bin20.fa_assembly.RAST.CDS.596_mRNA and bin20.fa_assembly.RAST.CDS.596

3. pyruvate:pyruvate acetaldehydetransferase (decarboxylating), EC 2.2.1.6
   2 Pyruvate + H+ → ALCTT + CO2  (cytosol)

4. 2,3-Dihydroxy-3-methylbutanoate:NADP+ oxidoreductase (isomerizing), EC 1.1.1.86
   NADPH + H+ + ALCTT → NADP + 2,3-Dihydroxy-isovalerate  (cytosol)

5. 2,3-Dihydroxy-3-methylbutanoate hydro-lyase, EC 4.2.1.9
   2,3-Dihydroxy-isovalerate → H2O + 3-Methyl-2-oxobutanoate  (cytosol)
   Genes: bin20.fa_assembly.RAST.CDS.1978_mRNA and bin20.fa_assembly.RAST.CDS.1978

6. 5,10-Methylenetetrahydrofolate:3-methyl-2-oxobutanoate hydroxymethyltransferase, EC 2.1.2.11
   H2O + 3-Methyl-2-oxobutanoate + 5-10-Methylenetetrahydrofolate ⇌ Tetrahydrofolate + 2-Dehydropantoate  (cytosol)
   Genes: bin20.fa_assembly.RAST.CDS.1619 and bin20.fa_assembly.RAST.CDS.1619_mRNA

7. CoA:apo-[acyl-carrier-protein] pantetheinephosphotransferase, EC 2.7.8.-, 2.7.8.7
   CoA + apo-ACP → Adenosine 3-5-bisphosphate + ACP  (cytosol)